One subsystem of EMBL GEMs Prevotella shahii DSM 15611 JCM 12083, a genome-scale metabolic model of Prevotella shahii DSM 15611 JCM 12083: 8 reactions and 7 genes.
The model file names no subsystems; reactions are grouped by the subsystem or pathway that their identifiers have in BiGG, VMH, KEGG or MetaCyc, so a group may be only a fragment of its pathway.

- L-Aspartate + ATP <-> 4-Phospho-L-aspartate + ADP in the cytosol. Aspartate kinase (EC 2.7.2.4), encoded by QME03_RS04985 [WP_025816900_1] or thrA [WP_025817758_1].
- L-Aspartate 4-semialdehyde + Nicotinamide adenine dinucleotide phosphate + Phosphate <-> 4-Phospho-L-aspartate + H+ + Nicotinamide adenine dinucleotide phosphate - reduced in the cytosol. Aspartate-semialdehyde dehydrogenase (EC 1.2.1.11), encoded by WP_025815408.1.
- L-Allo-threonine + Nicotinamide adenine dinucleotide phosphate <-> L-2-Amino-3-oxobutanoate + H+ + Nicotinamide adenine dinucleotide phosphate - reduced in the cytosol. L-allo-threonine dehydrogenase (EC 1.1.1.381), encoded by WP_025817375.1.
- LL-2,6-Diaminoheptanedioate <-> Meso-2,6-Diaminoheptanedioate in the cytosol. Diaminopimelate epimerase (EC 5.1.1.7), no gene assigned.
- Meso-2,6-Diaminoheptanedioate + H+ -> CO2 + L-Lysine in the cytosol. Diaminopimelate decarboxylase (EC 4.1.1.20), encoded by lysA [WP_025816898_1].
- L-Homoserine + Nicotinamide adenine dinucleotide phosphate <-> L-Aspartate 4-semialdehyde + H+ + Nicotinamide adenine dinucleotide phosphate - reduced in the cytosol. Homoserine dehydrogenase (NADPH) (EC 1.1.1.3), encoded by thrA [WP_025817758_1].
- L-Aspartate 4-semialdehyde + Pyruvate -> 2,3-Dihydrodipicolinate + H+ + 2 H2O in the cytosol. Dihydrodipicolinate synthase, encoded by WP_025817144.1.
- 2-Oxoglutarate + N-Succinyl-LL-2,6-diaminoheptanedioate <-> L-Glutamate + N-Succinyl-2-L-amino-6-oxoheptanedioate in the cytosol. Succinyldiaminopimelate transaminase (EC 2.6.1.17), encoded by WP_044075963.1.

Subsystem: Threonine and Lysine Metabolism